One subsystem of Idiomarina loihiensis L2TR (ModelSEED/ProjectNotebooks), a genome-scale metabolic model of Idiomarina loihiensis L2TR: 10 reactions and 13 genes.
The model file names no subsystems; reactions are grouped by the subsystem or pathway that their identifiers have in BiGG, VMH, KEGG or MetaCyc, so a group may be only a fragment of its pathway.

- D-Glucosamine1-phosphate <-> D-Glucosamine phosphate in the cytosol. D-Glucosamine 1-phosphate 1,6-phosphomutase (EC 5.4.2.10), encoded by peg_1039.
- Acetyl-CoA + D-Glucosamine1-phosphate -> H+ + CoA + N-Acetyl-D-glucosamine1-phosphate in the cytosol. Acetyl-CoA:D-glucosamine-1-phosphate N-acetyltransferase (EC 2.3.1.157), encoded by peg_2604.
- UTP + N-Acetyl-D-glucosamine1-phosphate <-> PPi + UDP-N-acetylglucosamine in the cytosol. UTP:N-acetyl-alpha-D-glucosamine-1-phosphate uridylyltransferase (EC 2.7.7.23), encoded by peg_2604.
- H2O + UDP-N-acetylglucosamine <-> N-Acetyl-D-mannosamine + UDP in the cytosol. UDP-N-acetyl-D-glucosamine 2-epimerase (EC 3.2.1.183, 5.1.3.14), encoded by peg_718 or peg_800.
- H2O + N-Acetyl-D-mannosamine + Phosphoenolpyruvate -> Neu5Ac + Phosphate + H+ in the cytosol. N-Acetylneuraminate pyruvate-lyase (pyruvate-phosphorylating) (EC 2.5.1.56, 4.1.3.19), encoded by peg_671 or peg_801.
- Neu5Ac + CTP -> PPi + CMP-N-acetylneuraminate in the cytosol. CTP:N-acylneuraminate cytidylyltransferase (EC 2.7.7.43), encoded by peg_804 or peg_670.
- UDP-N-acetylglucosamine <-> UDP-N-acetyl-D-galactosamine in the cytosol. UDP-N-acetyl-D-glucosamine 4-epimerase (EC 5.1.3.2, 5.1.3.7), encoded by peg_809 or peg_812 or peg_205.
- UDP-N-acetylglucosamine <-> UDP-N-acetyl-D-mannosamine in the cytosol. UDP-N-acetyl-D-glucosamine 2-epimerase (EC 5.1.3.14), encoded by peg_718 or peg_800.
- UDP-N-acetylglucosamine + Phosphoenolpyruvate <-> Phosphate + UDP-N-acetylglucosamine enolpyruvate + H+ in the cytosol. Phosphoenolpyruvate:UDP-N-acetyl-D-glucosamine (EC 2.5.1.7), encoded by peg_493.
- NADPH + UDP-N-acetylglucosamine enolpyruvate + H+ -> UDP-MurNAc + NADP in the cytosol. UDP-N-acetylmuramate:NADP+ oxidoreductase (EC 1.1.1.158, 1.3.1.98), encoded by peg_1078.

Subsystem: Amino sugar and nucleotide sugar metabolism